Atrazine degradation in Lentilactobacillus parabuchneri
Subsystem of Lactobacillus parabuchneri strain FAM21834 (Tjmoutinho/Lactobacillus), a genome-scale metabolic model of Lentilactobacillus parabuchneri. It holds 4 reactions and 2 genes.
The model file names no subsystems; reactions are grouped by the subsystem or pathway that their identifiers have in BiGG, VMH, KEGG or MetaCyc, so a group may be only a fragment of its pathway.

1. rxn04779 (rxn04779_c), EC 3.5.4.-
   H2O + H+ + Cyromazine <=> NH3 + N-Cyclopropylammeline  (cytosol)
   Genes: 152331_._20_._peg_._131

2. rxn04780 (rxn04780_c), EC 3.5.4.-
   H2O + H+ + N-Cyclopropylammeline <=> NH3 + N-Cyclopropylammelide  (cytosol)
   Genes: 152331_._20_._peg_._131

3. rxn04781 (rxn04781_c), EC 3.5.4.-
   H2O + H+ + N-Cyclopropylammelide <=> Cyanuric acid + Cyclopropylamine  (cytosol)
   Genes: 152331_._20_._peg_._131

4. biuret amidohydrolase (rxn03849_c), EC 3.5.1.84
   H2O + Biuret <=> NH3 + Allophanate  (cytosol)
   Genes: 152331_._20_._peg_._145

Genes: 152331_._20_._peg_._131, 152331_._20_._peg_._145